AGORA2 Escherichia coli O111 H8 str CVM9570: Aminosugar metabolism
Organism: Escherichia coli O111 H8 str CVM9570
13 reactions and 12 genes.

reaction | equation | compartment | EC | gene rule | PMID
ACNML: N-Acetylneuraminate lyase | N-acetylneuraminate → N-acetyl-D-mannosamine + Pyruvate | cytosol | 4.1.3.3 | BD98_RS21465 | -
AMANK: N-Acetyl-D-Mannosamine Kinase | N-acetyl-D-mannosamine + ATP → N-acetyl-D-mannosamine 6-phosphate(2-) + ADP + H+ | cytosol | 2.7.1.60 | BD98_RS21480 | -
AMANAPEr: N-acetylmannosamine 6-phosphate epimerase | N-acetyl-D-mannosamine 6-phosphate(2-) ⇌ N-acetyl-D-glucosamine 6-phosphate(2-) | cytosol | 5.1.3.9 | BD98_RS21475 | -
AGDC: N-Acetylglucosamine-6-Phosphate Deacetylase | N-acetyl-D-glucosamine 6-phosphate(2-) + H2O → Acetate + D-Glucosamine 6-phosphate | cytosol | 3.5.1.25 | BD98_RS28165 | -
G6PDA: Glucosamine-6-Phosphate Deaminase | D-Glucosamine 6-phosphate + H2O → D-Fructose 6-phosphate + Ammonium | cytosol | 3.5.99.6 | BD98_RS28170 | -
GF6PTA: Glutamine-Fructose-6-Phosphate Transaminase | D-Fructose 6-phosphate + L-glutamine → D-Glucosamine 6-phosphate + L-glutamate | cytosol | 2.6.1.16 | 1165945.3.3456.peg | -
UAG2EMA: UDP-N-acetyl-D-glucosamine 2-epimerase (Hydrolysis) | H2O + UDP-N-acetyl-alpha-D-glucosamine(2-) ⇌ N-acetyl-D-mannosamine + H+ + UDP | cytosol | 3.2.1.183, 5.1.3.14, 5.1.3.7 | BD98_RS11260 | -
UAGDP: UDP-N-Acetylglucosamine Diphosphorylase | N-Acetyl-D-glucosamine 1-phosphate + H+ + UTP → Diphosphate + UDP-N-acetyl-alpha-D-glucosamine(2-) | cytosol | 2.7.7.23 | 1165945.3.3457_5_4.peg | -
UAG2E: UDP-N-acetylglucosamine 2-epimerase | UDP-N-acetyl-alpha-D-glucosamine(2-) ⇌ UDP-N-acetyl-D-mannosamine | cytosol | 5.1.3.14 | BD98_RS11260 | -
UACMAMO: UDP-N-acetyl-D-mannosamine oxidoreductase | H2O + 2 NAD+ + UDP-N-acetyl-D-mannosamine → 3 H+ + 2 NADH + UDP-N-acetyl-D-mannosaminouronate | cytosol | 1.1.1.336 | BD98_RS11255 | -
UAG4E: UDP-N-Acetylglucosamine 4-Epimerase | UDP-N-acetyl-alpha-D-glucosamine(2-) ⇌ UDP-N-acetyl-D-galactosamine(2-) | cytosol | 5.1.3.7 | BD98_RS24885 or BD98_RS24885 | -
UAGAAT: UDP-N-acetylglucosamine acyltransferase | (R)-3-Hydroxytetradecanoyl-[acyl-carrier protein] + UDP-N-acetyl-alpha-D-glucosamine(2-) ⇌ acyl carrier protein + UDP-3-O-(3-hydroxytetradecanoyl)-N-acetylglucosamine | cytosol | 2.3.1.129 | BD98_RS25925 | -
UAGCVT_r: UDP-N-acetylglucosamine 1-carboxyvinyltransferase (EC 2.5.1.7) | Phosphoenolpyruvate + UDP-N-acetyl-alpha-D-glucosamine(2-) ⇌ phosphate + UDP-N-acetyl-3-O-(1-carboxyvinyl)-D-glucosamine | cytosol | 2.5.1.7 | BD98_RS21615 | -